One subsystem of AGORA2 Salmonella enterica subsp enterica serovar Enteritidis str 648905 5 18, a genome-scale metabolic model of Salmonella enterica subsp enterica serovar Enteritidis str 648905 5 18, version 2.01: 3 reactions and 2 genes.

1. Glycodeoxycholate hydrolysis by bile salt hydrolase (EC 3.5.1.24), periplasmatic
   Glycodeoxycholic Acid + Water => deoxycholic acid + Glycine + proton  (periplasm)

2. rxn03289
   3alpha,7alpha,12alpha,24-Tetrahydroxy-5beta-cholestanoyl-CoA + Nicotinamide adenine dinucleotide <=> 3alpha,7alpha,12alpha-trihydroxy-24-oxo-5beta-cholestan-26-oyl-CoA(4-) + proton + Nicotinamide adenine dinucleotide - reduced  (cytosol)
   Genes: SEEE5518_RS37305 or SEEE5518_RS27220

3. Taurodeoxycholate hydrolysis by bile salt hydrolase (EC 3.5.1.24), periplasmatic
   Water + Taurodeoxycholic acid => deoxycholic acid + Taurine  (periplasm)

Subsystem: Bile acid metabolism